One subsystem of Staphylococcus_warneri (ChildrenGutMicrobialGEMs), a genome-scale metabolic model of Staphylococcus warneri: 62 reactions.

1. Ribonucleotide reductase: ATP, EC 1.17.4.2
   ATP + trdrd => H2O + trdox + dATP  (cytosol)

2. ATP:nucleoside-diphosphate phosphatransferase, EC 2.7.4.6
   ATP + dADP <=> ADP + dATP  (cytosol)

3. ATP:sulfate adenylyltransferase, EC 2.7.7.4
   H+ + ATP + Sulfate <=> PPi + APS  (cytosol)

4. ATP:adenylylsulfate 3'-phosphotransferase, EC 2.7.1.25
   ATP + APS <=> ADP + 3-phosphoadenylylsulfate  (cytosol)

5. ATP:GTP 3'-pyrophosphotransferase, EC 2.7.6.5
   ATP + GTP <=> AMP + Guanosine 5'-triphosphate,3'-diphosphate  (cytosol)

6. Ribonucleotide reductase: ADP, EC 1.17.4.1
   ADP + trdrd => H2O + trdox + dADP  (cytosol)

7. ATP:AMP phosphotransferase, EC 2.7.4.11
   ATP + dAMP <=> ADP + dADP  (cytosol)

8. 2',3'-Cyclic AMP 3'-nucleotidohydrolase, EC 3.1.4.16
   H2O + 2',3'-Cyclic AMP => 3'-AMP  (cytosol)

9. 1-(5-Phosphoribosyl)-5-amino-4-carboxyimidazole:L-aspartate ligase, EC 6.3.2.6
   ATP + 5'-Phosphoribosyl-4-carboxy-5-aminoimidazole + L-Aspartate => 2 H+ + ADP + Phosphate + SAICAR  (cytosol)

10. 1-(5'-Phosphoribosyl)-5-amino-4-(N-succinocarboxamide)-imidazole, EC 4.3.2.2
   SAICAR <=> Fumarate + AICAR  (cytosol)

11. N6-(1,2-Dicarboxyethyl)AMP AMP-lyase, EC 4.3.2.2
   Adenylosuccinate <=> Fumarate + AMP  (cytosol)

12. 10-Formyltetrahydrofolate:5'-phosphoribosyl-5-amino-4-, EC 2.1.2.3
   10-Formyltetrahydrofolate + AICAR <=> Tetrahydrofolate + FAICAR  (cytosol)

13. 10-Formyltetrahydrofolate:5'-phosphoribosylglycinamide, EC 2.1.2.2
   10-Formyltetrahydrofolate + GAR <=> H+ + Tetrahydrofolate + N-Formyl-GAR  (cytosol)

14. 5'-Phosphoribosylformylglycinamide:L-glutamine amido-ligase, EC 6.3.5.3
   ATP + H2O + L-Glutamine + N-Formyl-GAR => H+ + ADP + Phosphate + L-Glutamate + 5'-Phosphoribosylformylglycinamidine  (cytosol)

15. 2-(Formamido)-N1-(5-phosphoribosyl)acetamidine cyclo-ligase, EC 6.3.3.1
   ATP + 5'-Phosphoribosylformylglycinamidine <=> H+ + ADP + Phosphate + AIR  (cytosol)

16. IMP 1,2-hydrolase (decyclizing), EC 2.1.2.3
   H2O + IMP <=> FAICAR  (cytosol)

17. Deoxyinosine:orthophosphate ribosyltransferase, EC 2.4.2.1
   H+ + Phosphate + Deoxyinosine <=> deoxyribose-1-phosphate + HYXN  (cytosol)

18. IMP:pyrophosphate phosphoribosyltransferase, EC 2.4.2.8
   PRPP + HYXN => PPi + IMP  (cytosol)

19. IMP:NAD+ oxidoreductase, EC 1.1.1.205
   H2O + NAD + IMP <=> H+ + NADH + XMP  (cytosol)

20. Xanthosine-5'-phosphate:L-glutamine amido-ligase (AMP-forming), EC 6.3.5.2
   ATP + H2O + L-Glutamine + XMP => H+ + AMP + PPi + L-Glutamate + GMP  (cytosol)

21. ATP:(d)GMP phosphotransferase, EC 2.7.4.8
   ATP + GMP <=> ADP + GDP  (cytosol)

22. NADH:guanosine-5'-phosphate oxidoreductase(deaminating), EC 1.6.6.8
   2 H+ + NADPH + GMP => NADP + NH3 + IMP  (cytosol)

23. IMP:L-aspartate ligase (GDP-forming), EC 6.3.4.4
   GTP + L-Aspartate + IMP => 2 H+ + Phosphate + GDP + Adenylosuccinate  (cytosol)

24. Inosine 5'-monophosphate phosphohydrolase, EC 3.1.3.5
   H2O + IMP => H+ + Phosphate + Inosine  (cytosol)

25. Inosine ribohydrolase, EC 3.2.2.1
   H2O + Inosine <=> D-Ribose + HYXN  (cytosol)

26. Adenosine ribohydrolase, EC 3.2.2.1
   H2O + Adenosine <=> Adenine + D-Ribose  (cytosol)

27. Guanosine ribohydrolase, EC 3.2.2.1
   H2O + Guanosine <=> Guanine + D-Ribose  (cytosol)

28. Xanthosine ribohydrolase, EC 3.2.2.1
   H2O + Xanthosine <=> XAN + D-Ribose  (cytosol)

29. Xanthosine:orthophosphate ribosyltransferase, EC 2.4.2.-
   H+ + Phosphate + Xanthosine <=> Ribose 1-phosphate + XAN  (cytosol)

30. XMP:pyrophosphate phosphoribosyltransferase, EC 2.4.2.22
   XAN + PRPP => PPi + XMP  (cytosol)

31. Xanthosine 5'-phosphate phosphohydrolase, EC 3.1.3.5
   H2O + XMP => H+ + Phosphate + Xanthosine  (cytosol)

32. Adenosine:orthophosphate ribosyltransferase, EC 2.4.2.1
   H+ + Phosphate + Adenosine <=> Adenine + Ribose 1-phosphate  (cytosol)

33. AMP:pyrophosphate phosphoribosyltransferase, EC 2.4.2.7
   Adenine + PRPP => AMP + PPi  (cytosol)

34. Deoxyadenosine:orthophosphate ribosyltransferase, EC 2.4.2.1
   H+ + Phosphate + Deoxyadenosine <=> deoxyribose-1-phosphate + Adenine  (cytosol)

35. Deoxyguanosine:orthophosphate ribosyltransferase, EC 2.4.2.1
   H+ + Phosphate + Deoxyguanosine <=> Guanine + deoxyribose-1-phosphate  (cytosol)

36. GMP:pyrophosphate phosphoribosyltransferase, EC 2.4.2.22
   Guanine + PRPP => PPi + GMP  (cytosol)

37. Guanosine 5'-monophosphate phosphohydrolase, EC 3.1.3.5
   H2O + GMP => H+ + Phosphate + Guanosine  (cytosol)

38. guanosine:orthophosphate ribosyltransferase, EC 2.4.2.1
   H+ + Phosphate + Guanosine <=> Guanine + Ribose 1-phosphate  (cytosol)

39. inosine:orthophosphate ribosyltransferase, EC 2.4.2.1
   H+ + Phosphate + Inosine <=> Ribose 1-phosphate + HYXN  (cytosol)

40. ATP:nucleoside-diphosphate phosphatransferase, EC 2.7.4.6
   ATP + IDP <=> ADP + ITP  (cytosol)

41. 2',3'-Cyclic GMP 3'-nucleotidohydrolase, EC 3.1.4.16
   H2O + 2',3'-Cyclic GMP => Gp  (cytosol)

42. Ribonucleotide reductase: GTP, EC 1.17.4.2
   GTP + trdrd => H2O + dGTP + trdox  (cytosol)

43. dGTP triphosphohydrolase, EC 3.1.5.1
   H2O + dGTP <=> H+ + Deoxyguanosine + Triphosphate  (cytosol)

44. ATP:deoxyguanosine 5'-phosphotransferase, EC 2.7.1.113
   ATP + Deoxyguanosine <=> ADP + dGMP  (cytosol)

45. 2'-Deoxyguanosine 5'-monophosphate phosphohydrolase, EC 3.1.3.5
   H2O + dGMP => H+ + Phosphate + Deoxyguanosine  (cytosol)

46. ATP:(d)GMP phosphotransferase, EC 2.7.4.12
   ATP + dGMP <=> ADP + dGDP  (cytosol)

47. ATP:nucleoside-diphosphate phosphatransferase, EC 2.7.4.6
   ATP + dGDP <=> ADP + dGTP  (cytosol)

48. 5-Phosphoribosylamine:pyrophosphate phosphoribosyltransferase, EC 2.4.2.14
   H2O + L-Glutamine + PRPP => PPi + L-Glutamate + 5-Phosphoribosylamine  (cytosol)

49. 5-Phospho-D-ribosylamine:glycine ligase (ADP-forming), EC 6.3.4.13
   Glycine + ATP + 5-Phosphoribosylamine => H+ + ADP + Phosphate + GAR  (cytosol)

50. ATP:AMP phosphotransferase, EC 2.7.4.3
   ATP + AMP <=> 2 ADP  (cytosol)

51. 1-(5-Phospho-D-ribosyl)-5-amino-4-imidazolecarboxylate carboxy-lyase, EC 4.1.1.21
   H+ + 5'-Phosphoribosyl-4-carboxy-5-aminoimidazole => CO2 + AIR  (cytosol)

52. Ribonucleotide reductase: GDP, EC 1.17.4.1
   GDP + trdrd => H2O + dGDP + trdox  (cytosol)

53. ATP pyrophosphate-lyase (cyclizing), EC 4.6.1.1
   ATP => PPi + cAMP  (cytosol)

54. Adenosine 5'-monophosphate phosphohydrolase, EC 3.1.3.5
   AMP + H2O => H+ + Phosphate + Adenosine  (cytosol)

55. ATP:nucleoside-diphosphate phosphatransferase, EC 2.7.4.6
   ATP + GDP <=> ADP + GTP  (cytosol)

56. ATP:carbamate phosphotransferase, EC 2.7.2.2
   ATP + CO2 + NH3 <=> H+ + ADP + Carbamoylphosphate  (cytosol)

57. Urea amidohydrolase, EC 3.5.1.5
   2 H+ + H2O + Urea => CO2 + 2 NH3  (cytosol)

58. ATP phosphohydrolase (protein-secreting), EC 3.6.1.-
   ATP + H2O => H+ + ADP + Phosphate  (cytosol)
   Genes: unknown gene

59. rxn04457
   H+ + 5-Hydroxy-2-oxo-4-ureido-2,5-dihydro-1H-imidazole-5-carboxylate => CO2 + (R)-Allantoin  (cytosol)
   Genes: unknown gene

60. rxn04456, EC 4.1.1.-
   H+ + 5-Hydroxy-2-oxo-4-ureido-2,5-dihydro-1H-imidazole-5-carboxylate => CO2 + Allantoin  (cytosol)
   Genes: unknown gene

61. ATP:deoxyadenosine 5'-phosphotransferase, EC 2.7.1.76
   ATP + Deoxyadenosine <=> ADP + dAMP  (cytosol)

62. 2'-Deoxyadenosine 5'-monophosphate phosphohydrolase, EC 3.1.3.5
   H2O + dAMP => H+ + Phosphate + Deoxyadenosine  (cytosol)

Subsystem: Purine metabolism